Organism: Homo sapiens
Category: Metabolic

Description
A triglyceride (TG, triacylglycerol, TAG, or triacylglyceride) is an ester derived from glycerol and three fatty acids. Triglycerides are the main constituents of body fat in humans and other animals, as well as vegetable fat. They are also present in the blood to enable the bidirectional transference of adipose fat and blood glucose from the liver, and are a major component of human skin oils. (Wikipedia) De novo biosynthesis of triglycerides is also known as the phosphatidic acid pathway, and it is mainly associated with the liver and adipose tissue. All membrane-localized enzymes are coloured dark green in the image. First, dihydroxyacetone phosphate (or glycerone phosphate) from glycolysis is used by the cytosolic enzyme glycerol-3-phosphate dehydrogenase [NAD(+)] to synthesize sn-glycerol 3-phosphate. Second, the mitochondrial outer membrane enzyme glycerol-3-phosphate acyltransferase esterifies an acyl-group to the sn-1 position of sn-glycerol 3-phosphate to form 1-acyl-sn-glycerol 3-phosphate (lysophosphatidic acid or LPA). The next three steps are localized to the endoplasmic reticulum membrane. The enzyme 1-acyl-sn-glycerol-3-phosphate acyltransferase converts LPA into phosphatidic acid (1,2-diacyl-sn-glycerol 3-phosphate) by esterifying an acyl-group to the sn-2 position of the glycerol backbone. Next, magnesium-dependent phosphatidate phosphatase catalyzes the conversion of phosphatidic acid into diacylglycerol. Last, the enzyme diacylglycerol O-acyltransferase synthesizes triacylglycerol from diacylglycerol and a fatty acyl-CoA.

Reactions and transport
1. NADH + Dihydroxyacetone phosphate + Hydrogen Ion => NAD + Glycerol 3-phosphate; catalyst: Glycerol-3-phosphate dehydrogenase [NAD(+)], cytoplasmic (GPD1)
2. Docosanoyl-CoA + Glycerol 3-phosphate => Coenzyme A + LPA(22:0/0:0); catalyst: Glycerol-3-phosphate acyltransferase 1, mitochondrial (GPAM)
3. Pentadecanoyl-CoA + LPA(22:0/0:0) => Coenzyme A + PA(22:0/15:0); catalyst: 1-acyl-sn-glycerol-3-phosphate acyltransferase alpha (AGPAT1)
4. Water + PA(22:0/15:0) => DG(22:0/15:0/0:0) + Phosphate; catalyst: Phosphatidate phosphatase LPIN1 (LPIN1)
5. DG(22:0/15:0/0:0) + Isopentadecanoyl-CoA => Coenzyme A + TG(22:0/15:0/i-15:0); catalyst: Diacylglycerol O-acyltransferase 1 (DGAT1)

Linked pathways
Glycolysis via Dihydroxyacetone phosphate

Proteins
Glycerol-3-phosphate acyltransferase 1, mitochondrial (GPAM, Q9HCL2); Glycerol-3-phosphate dehydrogenase [NAD(+)], cytoplasmic (GPD1, P21695); 1-acyl-sn-glycerol-3-phosphate acyltransferase alpha (AGPAT1, Q99943); Diacylglycerol O-acyltransferase 1 (DGAT1, O75907); Phosphatidate phosphatase LPIN1 (LPIN1, Q14693)

Metabolites
Coenzyme A; DG(22:0/15:0/0:0); Dihydroxyacetone phosphate; Docosanoyl-CoA; Glycerol 3-phosphate; Hydrogen Ion; Isopentadecanoyl-CoA; LPA(22:0/0:0); NAD; NADH; PA(22:0/15:0); Pentadecanoyl-CoA; Phosphate; TG(22:0/15:0/i-15:0); Water

References
PMID 18238778, PMID 21873652, PMID 16214399, PMID 8944226, PMID 24549054, PMID 7772607, PMID 14702039, PMID 17974005

Pathway: De Novo Triacylglycerol Biosynthesis TG(22:0/15:0/i-15:0) (SMP0036093, PW036995)